One subsystem of 1262816.0 (lanl/friendlyNets), a genome-scale metabolic model of Clostridium sp. CAG:510: 6 reactions and 4 genes.
The model file names no subsystems; reactions are grouped by the subsystem or pathway that their identifiers have in BiGG, VMH, KEGG or MetaCyc, so a group may be only a fragment of its pathway.

reaction | equation | compartment | EC | gene rule | PMID
O-Phospho-4-hydroxy-L-threonine phospho-lyase (adding water) | 4-(Phosphonooxy)-threonine + H2O → 4-Hydroxy-L-threonine + Phosphate | cytosol | 4.2.3.1 | CDA69762.1 | -
ATP:pyridoxine 5'-phosphotransferase | Pyridoxol + ATP → Pyridoxine phosphate + ADP + H+ | cytosol | 2.7.1.-, 2.7.1.35 | CDA68561.1 | -
ATP:pyridoxal 5'-phosphotransferase | PM + ATP → Pyridoxamine phosphate + ADP + H+ | cytosol | 2.7.1.35 | CDA68561.1 | -
O-Phospho-4-hydroxy-L-threonine:2-oxoglutarate aminotransferase | 2-Oxoglutarate + 4-(Phosphonooxy)-threonine ⇌ 2-Oxo-3-hydroxy-4-phosphobutanoate + L-Glutamate | cytosol | 2.6.1.52 | CDA69562.1 | -
pyridoxal-5'-phosphate phosphohydrolase | Pyridoxal phosphate + H2O → Pyridoxal + Phosphate | cytosol | 3.1.3.74 | CDA68794.1 | -
ATP:pyridoxal 5'-phosphotransferase | ATP + Pyridoxal → ADP + Pyridoxal phosphate + H+ | cytosol | 2.7.1.35 | CDA68561.1 | -

Subsystem: Vitamin B6 metabolism